Phenylalanine metabolism in Janthinobacterium agaricidamnosum NBRC 102515 = DSM 9628
Subsystem of KBase model GCF_000723165.1, a genome-scale metabolic model of Janthinobacterium agaricidamnosum NBRC 102515 = DSM 9628. It holds 6 reactions and 13 genes.
The model file names no subsystems; reactions are grouped by the subsystem or pathway that their identifiers have in BiGG, VMH, KEGG or MetaCyc, so a group may be only a fragment of its pathway.

1. Phenylacetate:CoA ligase, EC 6.2.1.30
   ATP + CoA + PACT => PPi + AMP + 2 H+ + Phenylacetyl-CoA  (cytosol)
   Genes: GJA_RS03085

2. L-phenylalanine carboxy-lyase (phenylethylamine-forming), EC 4.1.1.28, 4.1.1.53
   L-Phenylalanine + H+ => CO2 + Phenethylamine  (cytosol)
   Genes: GJA_RS23870

3. (S)-3-hydroxyacyl-CoA:NAD+ oxidoreductase, EC 1.1.1.157, 1.1.1.35
   NAD + 4 H+ + (3S)-3-Hydroxyadipyl-CoA <=> NADH + 3-Oxoadipyl-CoA  (cytosol)
   Genes: GJA_RS18660 and GJA_RS01870 and GJA_RS22445 and GJA_RS11275

4. 4-hydroxy-2-oxopentanoate pyruvate-lyase (acetaldehyde-forming), EC 4.1.3.39
   Pyruvate + Acetaldehyde <=> 4-Hydroxy-2-oxovalerate  (cytosol)
   Genes: GJA_RS01125

5. L-Phenylalanine:2-oxoglutarate aminotransferase, EC 2.6.1.1, 2.6.1.5, 2.6.1.57
   2-Oxoglutarate + L-Phenylalanine <=> L-Glutamate + Phenylpyruvate  (cytosol)
   Genes: (GJA_RS18995 and GJA_RS00360 and GJA_RS14050) or (GJA_RS15980 and GJA_RS14300)

6. Phenylpyruvate:oxygen oxidoreductase (hydroxylating,decarboxylating), EC 1.13.11.27
   O2 + Phenylpyruvate => CO2 + 2-Hydroxyphenylacetate  (cytosol)
   Genes: GJA_RS14305

Genes: GJA_RS14305, GJA_RS03085, GJA_RS23870, GJA_RS18660, GJA_RS01870, GJA_RS22445, GJA_RS11275, GJA_RS01125, GJA_RS18995, GJA_RS00360, GJA_RS14050, GJA_RS15980, GJA_RS14300